One subsystem of Model Exported from COBRA Toolbox (emilpaulitz/PCM), a genome-scale metabolic model of an organism or community that the file does not name: 25 reactions and 15 genes.

1. pyruvate:pyruvate acetaldehydetransferase (decarboxylating);, EC 2.2.1.6
   2 Pyruvate + H+, proton => 2-Acetolactate + CO2, carbon dioxide  (chloroplast)
   Genes: ATSus_1_3G44540

2. ATP:pyruvate,water phosphotransferase
   H2O, water + Adenosine 5-triphosphate + Pyruvate => Adenosine 5-monophosphate + Orthophosphate + Phosphoenolpyruvate + 2 H+, proton  (chloroplast)
   Note: Evidence and GPR from Uniprot or BRENDA

3. NTP:pyruvate O2-phosphotransferase, EC 2.7.1.40
   Phosphoenolpyruvate + 2 H+, proton + NDP => Pyruvate + Nucleoside triphosphate  (chloroplast)
   Genes: ATSus_1_1G39000 and ATSus_1_3G32190

4. pyruvate:carbon-dioxide ligase (ADP-forming)
   Adenosine 5-triphosphate + Pyruvate + Bicarbonate => Adenosine 5-diphosphate + Orthophosphate + Oxaloacetate + H+, proton  (chloroplast)
   Note: Evidence and GPR from Uniprot or BRENDA

5. (S)-malate:NADP+ oxidoreductase (reversible), EC 1.1.1.82
   Nicotinamide adenine dinucleotide phosphate - reduced + Oxaloacetate + H+, proton => Nicotinamide adenine dinucleotide phosphate + Malate  (chloroplast)
   Genes: ATSus_1_5G57020

6. (S)-malate:NADP+ oxidoreductase, EC 1.1.1.82
   Nicotinamide adenine dinucleotide phosphate + Malate => Nicotinamide adenine dinucleotide phosphate - reduced + Oxaloacetate + H+, proton  (chloroplast)
   Genes: ATSus_1_5G57020

7. (S)-lactate:NAD+ oxidoreductase (reversible)
   Nicotinamide adenine dinucleotide - reduced + Pyruvate + 2 H+, proton => (S)-Lactate + Nicotinamide adenine dinucleotide  (chloroplast)
   Note: Evidence and GPR from Uniprot or BRENDA

8. (S)-lactate:NAD+ oxidoreductase
   (S)-Lactate + Nicotinamide adenine dinucleotide => Nicotinamide adenine dinucleotide - reduced + Pyruvate + 2 H+, proton  (chloroplast)
   Note: Evidence and GPR from Uniprot or BRENDA

9. (R)-S-Lactoylglutathione hydrolase (reversible)
   Glutathione + 2 H+, proton + (R)-Lactate => H2O, water + (R)-S-Lactoylglutathione  (chloroplast)
   Genes: ATSus_1_1G14970

10. acetyl-CoA:3-methyl-2-oxobutanoate C-acetyltransferase (thioester-hydrolysing, carboxymethyl-forming);, EC 2.3.3.13
   H2O, water + [FA0705] CoA 2:0 [Acetyl coenzyme A] + 3-Methyl-2-oxobutanoate => H+, proton + alpha-Isopropylmalate + Coenzyme A  (chloroplast)
   Genes: ATSus_1_1G27200

11. (R)-S-Lactoylglutathione hydrolase (reversible)
   Glutathione + 2 H+, proton + (R)-Lactate => H2O, water + (R)-S-Lactoylglutathione  (chloroplast)
   Genes: ATSus_1_2G30410

12. acetyl-CoA:3-methyl-2-oxobutanoate C-acetyltransferase (thioester-hydrolysing, carboxymethyl-forming);, EC 2.3.3.13
   H2O, water + [FA0705] CoA 2:0 [Acetyl coenzyme A] + 3-Methyl-2-oxobutanoate => H+, proton + alpha-Isopropylmalate + Coenzyme A  (chloroplast)
   Genes: ATSus_1_1G65910

13. NTP:pyruvate O2-phosphotransferase, EC 2.7.1.40
   Phosphoenolpyruvate + 2 H+, proton + NDP => Pyruvate + Nucleoside triphosphate  (chloroplast)
   Genes: ATSus_1_3G32190 and ATSus_1_5G51710

14. (R)-S-Lactoylglutathione methylglyoxal-lyase (isomerizing) (reversible)
   Glutathione + H+, proton + Methylglyoxal => (R)-S-Lactoylglutathione  (chloroplast)
   Genes: ATSus_1_1G59590

15. (R)-S-Lactoylglutathione hydrolase
   H2O, water + (R)-S-Lactoylglutathione => Glutathione + 2 H+, proton + (R)-Lactate  (chloroplast)
   Genes: ATSus_1_1G14970

16. (R)-S-Lactoylglutathione hydrolase
   H2O, water + (R)-S-Lactoylglutathione => Glutathione + 2 H+, proton + (R)-Lactate  (chloroplast)
   Genes: ATSus_1_2G30410

17. (R)-S-Lactoylglutathione methylglyoxal-lyase (isomerizing)
   (R)-S-Lactoylglutathione => Glutathione + H+, proton + Methylglyoxal  (chloroplast)
   Genes: ATSus_1_1G59590

18. acetyl-CoA:3-methyl-2-oxobutanoate C-acetyltransferase (thioester-hydrolysing, carboxymethyl-forming);, EC 2.3.3.13
   H2O, water + [FA0705] CoA 2:0 [Acetyl coenzyme A] + 3-Methyl-2-oxobutanoate => H+, proton + alpha-Isopropylmalate + Coenzyme A  (chloroplast)
   Genes: ATSus_1_5G29740

19. acetyl-CoA:3-methyl-2-oxobutanoate C-acetyltransferase (thioester-hydrolysing, carboxymethyl-forming);, EC 2.3.3.13
   H2O, water + [FA0705] CoA 2:0 [Acetyl coenzyme A] + 3-Methyl-2-oxobutanoate => H+, proton + alpha-Isopropylmalate + Coenzyme A  (chloroplast)
   Genes: ATSus_1_5G29750

20. 2-(alpha-Hydroxyethyl)thiamine diphosphate:lipoamide, EC 1.2.4.1
   2-(alpha-Hydroxyethyl)thiamine diphosphate + Enzyme N6-(lipoyl)lysine => ThPP, Thiamine pyrophosphate + (R)-N6-(S8-acetyldihydrolipoyl)-L-lysine residue  (chloroplast)
   Genes: ATSus_1_1G10090

21. (reversible), EC 1.2.4.1
   ThPP, Thiamine pyrophosphate + (R)-N6-(S8-acetyldihydrolipoyl)-L-lysine residue => 2-(alpha-Hydroxyethyl)thiamine diphosphate + Enzyme N6-(lipoyl)lysine  (chloroplast)
   Genes: ATSus_1_1G10090

22. 2-(alpha-Hydroxyethyl)thiamine diphosphate:lipoamide, EC 1.2.4.1
   2-(alpha-Hydroxyethyl)thiamine diphosphate + Enzyme N6-(lipoyl)lysine => ThPP, Thiamine pyrophosphate + (R)-N6-(S8-acetyldihydrolipoyl)-L-lysine residue  (chloroplast)
   Genes: ATSus_1_1G36860

23. (reversible), EC 1.2.4.1
   ThPP, Thiamine pyrophosphate + (R)-N6-(S8-acetyldihydrolipoyl)-L-lysine residue => 2-(alpha-Hydroxyethyl)thiamine diphosphate + Enzyme N6-(lipoyl)lysine  (chloroplast)
   Genes: ATSus_1_1G36860

24. 2-(alpha-Hydroxyethyl)thiamine diphosphate:lipoamide, EC 1.2.4.1
   2-(alpha-Hydroxyethyl)thiamine diphosphate + Enzyme N6-(lipoyl)lysine => ThPP, Thiamine pyrophosphate + (R)-N6-(S8-acetyldihydrolipoyl)-L-lysine residue  (chloroplast)
   Genes: ATSus_1_2G33660

25. (reversible), EC 1.2.4.1
   ThPP, Thiamine pyrophosphate + (R)-N6-(S8-acetyldihydrolipoyl)-L-lysine residue => 2-(alpha-Hydroxyethyl)thiamine diphosphate + Enzyme N6-(lipoyl)lysine  (chloroplast)
   Genes: ATSus_1_2G33660

Subsystem: Pyruvate metabolism